GCA_025147325.1 (dienerlab/2026_strain_course): UDP-N-acetylmuramoyl-pentapeptide biosynthesis II (lysine-containing)
Organism: an organism or community that the file does not name
11 reactions and 7 genes.

1. Phosphoenolpyruvate:UDP-N-acetyl-D-glucosamine 1-carboxyvinyl-transferase (rxn00461_c0), EC 2.5.1.7
   Phosphoenolpyruvate + UDP-N-acetylglucosamine => Phosphate + UDP-N-acetylglucosamine enolpyruvate  (cytosol)
   Genes: CP102262_1_3267

2. UDP-N-acetylmuramate:NADP+ oxidoreductase (rxn02284_c0), EC 1.3.1.98
   H+ + NADH + UDP-N-acetylglucosamine enolpyruvate => NAD + UDP-MurNAc  (cytosol)
   Genes: CP102262_1_1944

3. UDP-N-acetylmuramate:L-alanine ligase (ADP-forming) (rxn02286_c0), EC 6.3.2.8
   ATP + L-Alanine + UDP-MurNAc => H+ + ADP + Phosphate + UDP-N-acetylmuramoyl-L-alanine  (cytosol)
   Genes: CP102262_1_834

4. UDP-N-acetylmuramoyl-L-alanine:D-glutamate ligase(ADP-forming) (rxn02008_c0), EC 6.3.2.9
   ATP + D-Glutamate + UDP-N-acetylmuramoyl-L-alanine => H+ + ADP + Phosphate + UDP-N-acetylmuramoyl-L-alanyl-D-glutamate  (cytosol)
   Genes: CP102262_1_837

5. UDP-N-acetylmuramoyl-L-alanyl-D-glutamate:L-lysine gamma-ligase (ADP-forming) (rxn02009_c0), EC 6.3.2.7
   ATP + L-Lysine + UDP-N-acetylmuramoyl-L-alanyl-D-glutamate => H+ + ADP + Phosphate + UDP-N-acetylmuramoyl-L-alanyl-D-glutamyl-L-lysine  (cytosol)
   Genes: CP102262_1_839

6. UDP-N-acetylmuramoyl-L-alanyl-D-glutamyl-L-lysine:alanyl-D-alanine ligase (ADP-forming) (rxn03140_c0), EC 6.3.2.10
   ATP + Ala-Ala + UDP-N-acetylmuramoyl-L-alanyl-D-glutamyl-L-lysine => H+ + ADP + Phosphate + UDP-N-acetylmuramoyl-L-alanyl-D-glutamyl-L-lysyl-D-alanyl-D-alanine  (cytosol)
   Genes: CP102262_1_920

7. UDP-N-acetylmuramoyl-L-alanyl-D-glutamate:L-lysine ligase (rxn02010_c0), EC 6.3.2.7
   ATP + L-Lysine + UDP-N-acetylmuramoyl-L-alanyl-D-glutamate => H+ + ADP + Phosphate + UDP-N-acetylmuramoyl-L-alanyl-gamma-D-glutamyl-L-lysine  (cytosol)
   Genes: CP102262_1_839

8. UDP-N-acetylmuramoyl-L-alanyl-D-glutamyl-L-lysine:alanyl-D-alanine (rxn03141_c0), EC 6.3.2.10
   ATP + Ala-Ala + UDP-N-acetylmuramoyl-L-alanyl-gamma-D-glutamyl-L-lysine => H+ + ADP + Phosphate + UDPMurAc(oyl-L-Ala-D-gamma-Glu-L-Lys-D-Ala-D-Ala)  (cytosol)
   Genes: CP102262_1_920

9. UDP-N-acetylmuramate:NADP+ oxidoreductase (rxn02285_c0), EC 1.3.1.98
   H+ + NADPH + UDP-N-acetylglucosamine enolpyruvate => NADP + UDP-MurNAc  (cytosol)
   Genes: CP102262_1_1944

10. D-AlanineD-Alanine ligase (ADP-forming) (rxn00851_c0), EC 6.3.2.4
   ATP + 2 D-Alanine => H+ + ADP + Phosphate + Ala-Ala  (cytosol)
   Genes: CP102262_1_954

11. UDP-N-acetylmuramoyl-L-alanyl-D-glutamyl-meso-2,6-diaminoheptanedioate:D-alanyl-D-alanine ligase(ADP-forming) (rxn03164_c0), EC 6.3.2.10
   ATP + Ala-Ala + UDP-N-acetylmuramoyl-L-alanyl-D-gamma-glutamyl-meso-2-6-diaminopimelate => H+ + ADP + Phosphate + UDP-N-acetylmuramoyl-L-alanyl-D-glutamyl-6-carboxy-L-lysyl-D-alanyl- D-alanine  (cytosol)
   Genes: CP102262_1_920